Lipoic acid metabolism - Synechococcus sp. CC9605
KEGG pathway syd00785
Organism: Synechococcus sp. CC9605 (Prokaryotes > Bacteria > Cyanobacteriota > Synechococcus)
The steps and any description are KEGG's general ones. This genome's genes are matched to them by orthology.
Class: Metabolism > Metabolism of cofactors and vitamins

## Pyruvate oxidation, pyruvate => acetyl-CoA (module M00307, complete in this genome)
Step 1: Pyruvate + Thiamin diphosphate => 2-(alpha-Hydroxyethyl)thiamine diphosphate. Pyruvate + Thiamin diphosphate <=> 2-(alpha-Hydroxyethyl)thiamine diphosphate + CO2 (R00014, EC 1.2.4.1). Catalysed by pyruvate dehydrogenase E1 component subunit alpha: Syncc9605_0880; pyruvate dehydrogenase E1 component subunit beta: Syncc9605_1190.
Step 2: 2-(alpha-Hydroxyethyl)thiamine diphosphate + Enzyme N6-(lipoyl)lysine <=> [Dihydrolipoyllysine-residue acetyltransferase] S-acetyldihydrolipoyllysine + Thiamin diphosphate (R03270, EC 1.2.4.1). Catalysed by pyruvate dehydrogenase E1 component subunit alpha: Syncc9605_0880; pyruvate dehydrogenase E1 component subunit beta: Syncc9605_1190.
Step 3: [Dihydrolipoyllysine-residue acetyltransferase] S-acetyldihydrolipoyllysine => Acetyl-CoA + Enzyme N6-(dihydrolipoyl)lysine. Acetyl-CoA + Enzyme N6-(dihydrolipoyl)lysine <=> CoA + [Dihydrolipoyllysine-residue acetyltransferase] S-acetyldihydrolipoyllysine (R02569, EC 2.3.1.12). Catalysed by pyruvate dehydrogenase E2 component (dihydrolipoyllysine-residue acetyltransferase): Syncc9605_2009.
Alternative to steps 1-3: Pyruvate => Acetyl-CoA. Pyruvate + CoA + NAD+ <=> Acetyl-CoA + CO2 + NADH + H+ (R00209, EC 1.2.1.104). Catalysed by pyruvate dehydrogenase E1 component subunit alpha: Syncc9605_0880; pyruvate dehydrogenase E1 component subunit beta: Syncc9605_1190; dihydrolipoyl dehydrogenase: Syncc9605_0869; pyruvate dehydrogenase E2 component (dihydrolipoyllysine-residue acetyltransferase): Syncc9605_2009.
Step 4: Enzyme N6-(dihydrolipoyl)lysine <=> Enzyme N6-(lipoyl)lysine. Enzyme N6-(dihydrolipoyl)lysine + NAD+ <=> Enzyme N6-(lipoyl)lysine + NADH + H+ (R07618, EC 1.8.1.4). Catalysed by dihydrolipoyl dehydrogenase: Syncc9605_0869.

## Lipoic acid biosynthesis, plants and bacteria, octanoyl-ACP => dihydrolipoyl-E2/H (module M00881, complete in this genome)
Step 1: Octanoyl-[acp] => [Lipoyl-carrier protein E2]-N6-octanoyl-L-lysine. Octanoyl-[acp] + Lipoyl-carrier protein E2 <=> [Lipoyl-carrier protein E2]-N6-octanoyl-L-lysine + Acyl-carrier protein (R12427, EC 2.3.1.181). Catalysed by lipoyl(octanoyl) transferase: Syncc9605_2012.
Step 2: [Lipoyl-carrier protein E2]-N6-octanoyl-L-lysine => Enzyme N6-(dihydrolipoyl)lysine. [Lipoyl-carrier protein E2]-N6-octanoyl-L-lysine + [Fe-S] cluster scaffold protein carrying a [4Fe-4S]2+ cluster + 2 S-Adenosyl-L-methionine + 2 Reduced [2Fe-2S] ferredoxin + 8 H+ <=> Enzyme N6-(dihydrolipoyl)lysine + [Fe-S] cluster scaffold protein + 2 Hydrogen sulfide + 4 Fe2+ + 2 L-Methionine + 2 5'-Deoxyadenosine + 2 Oxidized [2Fe-2S] ferredoxin (R12423, EC 2.8.1.8). Catalysed by lipoyl synthase: Syncc9605_0328, Syncc9605_1638.
Step 3: From the substrate of step 1: Octanoyl-[acp] => [Glycine cleavage system H]-N6-octanoyl-L-lysine. Octanoyl-[acp] + Glycine cleavage system H <=> [Glycine cleavage system H]-N6-octanoyl-L-lysine + Acyl-carrier protein (R12428, EC 2.3.1.181). Catalysed by lipoyl(octanoyl) transferase: Syncc9605_2012.
Step 4: [Glycine cleavage system H]-N6-octanoyl-L-lysine => Dihydrolipoylprotein. [Glycine cleavage system H]-N6-octanoyl-L-lysine + [Fe-S] cluster scaffold protein carrying a [4Fe-4S]2+ cluster + 2 S-Adenosyl-L-methionine + 2 Reduced [2Fe-2S] ferredoxin + 8 H+ <=> Dihydrolipoylprotein + [Fe-S] cluster scaffold protein + 2 Hydrogen sulfide + 4 Fe2+ + 2 L-Methionine + 2 5'-Deoxyadenosine + 2 Oxidized [2Fe-2S] ferredoxin (R12424, EC 2.8.1.8). Catalysed by lipoyl synthase: Syncc9605_0328, Syncc9605_1638.

## Glycine cleavage system (module M00621, complete in this genome)
Step 1: Glycine + Lipoylprotein <=> [Protein]-S8-aminomethyldihydrolipoyllysine + CO2 (R03425, EC 1.4.4.2). Catalysed by glycine cleavage system P protein (glycine dehydrogenase): Syncc9605_2538.
Step 2: [Protein]-S8-aminomethyldihydrolipoyllysine + Tetrahydrofolate <=> Dihydrolipoylprotein + 5,10-Methylenetetrahydrofolate + Ammonia (R04125, EC 2.1.2.10). Catalysed by glycine cleavage system T protein (aminomethyltransferase): Syncc9605_2594.
Step 3: Dihydrolipoylprotein <=> Lipoylprotein. Dihydrolipoylprotein + NAD+ <=> Lipoylprotein + NADH + H+ (R03815, EC 1.8.1.4). Catalysed by dihydrolipoyl dehydrogenase: Syncc9605_0869.
Step 4: From the substrate of step 2: Glycine + Tetrahydrofolate => Ammonia + 5,10-Methylenetetrahydrofolate. Glycine + Tetrahydrofolate + NAD+ <=> 5,10-Methylenetetrahydrofolate + Ammonia + CO2 + NADH + H+ (R01221, EC 1.4.1.27). Catalysed by glycine cleavage system P protein (glycine dehydrogenase): Syncc9605_2538; dihydrolipoyl dehydrogenase: Syncc9605_0869; glycine cleavage system T protein (aminomethyltransferase): Syncc9605_2594; glycine cleavage system H protein: Syncc9605_2539.

## Further reactions
(R)-Lipoate => Lipoyl-AMP. ATP + (R)-Lipoate <=> Diphosphate + Lipoyl-AMP (R07770, EC 6.3.1.20). Catalysed by lipoate---protein ligase: Syncc9605_0735.
Octanoic acid => [Lipoyl-carrier protein E2]-N6-octanoyl-L-lysine. ATP + Octanoic acid + Lipoyl-carrier protein E2 <=> [Lipoyl-carrier protein E2]-N6-octanoyl-L-lysine + AMP + Diphosphate (R12429, EC 6.3.1.20). Catalysed by lipoate---protein ligase: Syncc9605_0735.
(R)-Lipoate => Lipoylprotein. ATP + (R)-Lipoate + Glycine cleavage system H <=> Lipoylprotein + AMP + Diphosphate (R12433, EC 6.3.1.20). Catalysed by lipoate---protein ligase: Syncc9605_0735.
Dihydrolipoate => Dihydrolipoyl-AMP. ATP + Dihydrolipoate <=> Dihydrolipoyl-AMP + Diphosphate (R12434). Catalysed by lipoate---protein ligase: Syncc9605_0735.
(R)-Lipoate => Enzyme N6-(lipoyl)lysine. ATP + (R)-Lipoate + Lipoyl-carrier protein E2 <=> Enzyme N6-(lipoyl)lysine + AMP + Diphosphate (R12449, EC 6.3.1.20). Catalysed by lipoate---protein ligase: Syncc9605_0735.

## Compounds on the reference map, across all species
CO2; Ammonia; Pyruvate; Acetyl-CoA; 2-Oxoglutarate; Glycine; Thiamin diphosphate; Succinyl-CoA; Tetrahydrofolate; 3-Methyl-2-oxobutanoic acid; 5,10-Methylenetetrahydrofolate; 4-Methyl-2-oxopentanoate; 2-Oxoadipate; Glutaryl-CoA; 2-Methylpropanoyl-CoA; (S)-3-Methyl-2-oxopentanoic acid; [Protein]-S8-aminomethyldihydrolipoyllysine; Octanoyl-CoA; Lipoylprotein; Dihydrolipoate; 3-Methylbutanoyl-CoA; Dihydrolipoylprotein; 2-(alpha-Hydroxyethyl)thiamine diphosphate; 3-Carboxy-1-hydroxypropyl-ThPP; Octanoyl-[acp]; [Dihydrolipoyllysine-residue succinyltransferase] S-glutaryldihydrolipoyllysine; Octanoic acid; Enzyme N6-(lipoyl)lysine; Enzyme N6-(dihydrolipoyl)lysine; 3-Methyl-1-hydroxybutyl-ThPP; [Dihydrolipoyllysine-residue (2-methylpropanoyl)transferase] S-(3-methylbutanoyl)dihydrolipoyllysine; 2-Methyl-1-hydroxypropyl-ThPP; [Dihydrolipoyllysine-residue (2-methylpropanoyl)transferase] S-(2-methylpropanoyl)dihydrolipoyllysine; 2-Methyl-1-hydroxybutyl-ThPP; [Dihydrolipoyllysine-residue (2-methylpropanoyl)transferase] S-(2-methylbutanoyl)dihydrolipoyllysine; (S)-2-Methylbutanoyl-CoA; Lipoyl-AMP; (R)-Lipoate; [Dihydrolipoyllysine-residue succinyltransferase] S-succinyldihydrolipoyllysine; [Dihydrolipoyllysine-residue acetyltransferase] S-acetyldihydrolipoyllysine; [Glycine cleavage system H]-N6-octanoyl-L-lysine; [Lipoyl-carrier protein E2]-N6-octanoyl-L-lysine; Dihydrolipoyl-AMP; 4-Carboxy-1-hydroxybutyryl-ThPP

## Modules complete in this genome
Glycine cleavage system (M00621)
Pyruvate oxidation, pyruvate => acetyl-CoA (M00307)
Lipoic acid biosynthesis, plants and bacteria, octanoyl-ACP => dihydrolipoyl-E2/H (M00881)

## Related pathways
Citrate cycle (TCA cycle); Fatty acid biosynthesis; Glycine, serine and threonine metabolism; Valine, leucine and isoleucine degradation; Lysine degradation; Pyruvate metabolism
